A KEGG organism pathway
Organism: Oncorhynchus masou masou (cherry salmon) (Eukaryotes > Animals > Fishes > other Teleostei) (part 6 of 13)
Genes are placed on KEGG's reference pathway by orthology. The organism may not use every step.

## Reaction sequence 96 (genes listed for only part of it)
6. Dihydroneopterin phosphate <=> 7,8-Dihydroneopterin. Reaction R04621. No gene is listed for this step.
  Alternative to steps 5-6: 7,8-Dihydroneopterin 3'-triphosphate <=> 7,8-Dihydroneopterin. 7,8-Dihydroneopterin 3'-triphosphate + 3 H2O <=> 7,8-Dihydroneopterin + 3 Orthophosphate (R04620, EC 3.1.3.1). Catalysed by alkaline phosphatase: alpi.2 (135524787), alpi.1 (135525077), 135540087, 135540088, 135542041, alp3 (135551544).
7. 7,8-Dihydroneopterin <=> 6-(Hydroxymethyl)-7,8-dihydropterin. Reaction R03504. No gene is listed for this step.
8. 6-(Hydroxymethyl)-7,8-dihydropterin <=> 6-Hydroxymethyl-7,8-dihydropterin diphosphate. Reaction R03503. No gene is listed for this step.
9. From the product of step 7: 6-(Hydroxymethyl)-7,8-dihydropterin <=> Dihydropteroate. Reaction R03066. No gene is listed for this step.
10. From the product of step 8: 6-Hydroxymethyl-7,8-dihydropterin diphosphate <=> Dihydropteroate. Reaction R03067. No gene is listed for this step.
11. Dihydropteroate <=> Dihydrofolate. ATP + Dihydropteroate + L-Glutamate <=> ADP + Orthophosphate + Dihydrofolate (R02237, EC 6.3.2.17). Catalysed by folylpolyglutamate synthase: 135514256, fpgs (135518292).
12. Dihydrofolate <=> Tetrahydrofolate. Tetrahydrofolate + NAD+ <=> Dihydrofolate + NADH + H+ (R00936, EC 1.5.1.3). Catalysed by dihydrofolate reductase: dhfr (135513753), zgc:153031 (135525251). Alternatively: Tetrahydrofolate + NADP+ <=> Dihydrofolate + NADPH + H+ (R00939, EC 1.5.1.3). Catalysed by dihydrofolate reductase: dhfr, zgc:153031.

## Reaction sequence 97 (genes listed for only part of it)
1. 1-Phosphatidyl-D-myo-inositol <=> (GlcNAc)1 (Ino-P)1. UDP-N-acetyl-D-glucosamine + 1-Phosphatidyl-D-myo-inositol <=> UDP + G00143 (R05916, EC 2.4.1.198). Catalysed by phosphatidylinositol N-acetylglucosaminyltransferase subunit A: piga (135519074), 135547385; phosphatidylinositol N-acetylglucosaminyltransferase subunit H: pigh (135557949); phosphatidylinositol N-acetylglucosaminyltransferase subunit C: pigc (135556352); phosphatidylinositol N-acetylglucosaminyltransferase subunit Q: pigq (135529666); phosphatidylinositol N-acetylglucosaminyltransferase subunit P: pigp (135550778); dolichol phosphate-mannose biosynthesis regulatory protein: dpm2 (135518264), 135544721; phosphatidylinositol N-acetylglucosaminyltransferase subunit Y: 135509116.
2. (GlcNAc)1 (Ino-P)1 <=> (GlcN)1 (Ino-P)1. G00143 + H2O <=> G00144 + Acetate (R05917, EC 3.5.1.89). Catalysed by N-acetylglucosaminylphosphatidylinositol deacetylase: pigl (135548602).
3. (GlcN)1 (Ino-P)1 <=> (GlcN)1 (Ino(acyl)-P)1. Reaction R05918. No gene is listed for this step.
4. (GlcN)1 (Ino(acyl)-P)1 <=> (GlcN)1 (Ino(acyl)-P)1 (Man)1. Dolichyl phosphate D-mannose + G00145 <=> Dolichyl phosphate + G00146 (R05919, EC 2.4.1.-). Catalysed by GPI mannosyltransferase 1 subunit M: pigm (135517370); GPI mannosyltransferase 1 subunit X: pigx (135512865).
5. (GlcN)1 (Ino(acyl)-P)1 (Man)1 <=> (GlcN)1 (Ino(acyl)-P)1 (Man)2. G00146 + Dolichyl phosphate D-mannose <=> G13128 + Dolichyl phosphate (R12350, EC 2.4.1.-). Catalysed by GPI mannosyltransferase 2: pigv (135519951).
6. (GlcN)1 (Ino(acyl)-P)1 (Man)2 <=> (GlcN)1 (Ino(acyl)-P)1 (Man)2 (EtN)1 (P)1. G13128 + Phosphatidylethanolamine <=> G00148 + 1,2-Diacyl-sn-glycerol (R12351, EC 2.7.-.-). Catalysed by GPI ethanolamine phosphate transferase 1: pign (135522749).
7. (GlcN)1 (Ino(acyl)-P)1 (Man)2 (EtN)1 (P)1 <=> (GlcN)1 (Ino(acyl)-P)1 (Man)3 (EtN)1 (P)1. Dolichyl phosphate D-mannose + G00148 <=> Dolichyl phosphate + G00149 (R05922, EC 2.4.1.-). Catalysed by GPI mannosyltransferase 3: pigb (135549438).
8. (GlcN)1 (Ino(acyl)-P)1 (Man)3 (EtN)1 (P)1 <=> (GlcN)1 (Ino(acyl)-P)1 (Man)3 (EtN)2 (P)2. Phosphatidylethanolamine + G00149 <=> 1,2-Diacyl-sn-glycerol + G13044 (R08107, EC 2.7.-.-). Catalysed by GPI ethanolamine phosphate transferase 3 subunit O: pigo (135517906).
9. (GlcN)1 (Ino(acyl)-P)1 (Man)3 (EtN)2 (P)2 <=> (GlcN)1 (Ino(acyl)-P)1 (Man)3 (EtN)3 (P)3. Reaction R12702. No gene is listed for this step.

## Reaction sequence 98
1. L-Glutamine <=> Carbamoyl phosphate. 2 ATP + L-Glutamine + HCO3- + H2O <=> 2 ADP + Orthophosphate + L-Glutamate + Carbamoyl phosphate (R00575, EC 6.3.5.5). Catalysed by carbamoyl-phosphate synthase / aspartate carbamoyltransferase / dihydroorotase: 135505935, 135557630.
2. Carbamoyl phosphate <=> N-Carbamoyl-L-aspartate. Carbamoyl phosphate + L-Aspartate <=> Orthophosphate + N-Carbamoyl-L-aspartate (R01397, EC 2.1.3.2). Catalysed by carbamoyl-phosphate synthase / aspartate carbamoyltransferase / dihydroorotase: 135505935, 135557630.
3. N-Carbamoyl-L-aspartate <=> (S)-Dihydroorotate. (S)-Dihydroorotate + H2O <=> N-Carbamoyl-L-aspartate (R01993, EC 3.5.2.3). Catalysed by carbamoyl-phosphate synthase / aspartate carbamoyltransferase / dihydroorotase: 135505935, 135557630.
4. (S)-Dihydroorotate <=> Orotate. (S)-Dihydroorotate + Quinone <=> Orotate + Hydroquinone (R01868, EC 1.3.5.2). Catalysed by dihydroorotate dehydrogenase: 135504398, 135547930.
5. Orotate + 5-Phospho-alpha-D-ribose 1-diphosphate <=> Orotidine 5'-phosphate. Orotidine 5'-phosphate + Diphosphate <=> Orotate + 5-Phospho-alpha-D-ribose 1-diphosphate (R01870, EC 2.4.2.10). Catalysed by uridine monophosphate synthetase: 135519685, umps (135547151).
6. Orotidine 5'-phosphate <=> UMP. Orotidine 5'-phosphate <=> UMP + CO2 (R00965, EC 4.1.1.23). Catalysed by uridine monophosphate synthetase: 135519685, umps.

## Reaction sequence 99 (genes listed for only part of it)
1. Propanoyl-CoA <=> Propenoyl-CoA. Electron-transferring flavoprotein + Propanoyl-CoA <=> Reduced electron-transferring flavoprotein + Propenoyl-CoA (R04432, EC 1.3.8.1). Catalysed by butyryl-CoA dehydrogenase: 135518133, 135544587. Alternatively: Propanoyl-CoA + Oxygen <=> Propenoyl-CoA + Hydrogen peroxide (R12356, EC 1.3.3.6). Catalysed by acyl-CoA oxidase: acox3, acox1, 135539129.
2. Propenoyl-CoA <=> 3-Hydroxypropionyl-CoA. 3-Hydroxypropionyl-CoA <=> Propenoyl-CoA + H2O (R03045, EC 4.2.1.17). Catalysed by enoyl-CoA hydratase: echs1; enoyl-CoA hydratase / 3-hydroxyacyl-CoA dehydrogenase / 3,2-trans-enoyl-CoA isomerase: ehhadh; enoyl-CoA hydratase / long-chain 3-hydroxyacyl-CoA dehydrogenase: hadhab, 135525592.
3. 3-Hydroxypropionyl-CoA <=> 3-Hydroxypropanoate. 3-Hydroxypropanoate + CoA <=> 3-Hydroxypropionyl-CoA + H2O (R03158, EC 3.1.2.4). Catalysed by 3-hydroxyisobutyryl-CoA hydrolase: hibch (135519746).
4. 3-Hydroxypropanoate <=> 3-Oxopropanoate. Reaction R01608. No gene is listed for this step.
5. 3-Oxopropanoate <=> Acetyl-CoA. 3-Oxopropanoate + CoA + NAD+ <=> Acetyl-CoA + CO2 + NADH + H+ (R00705, EC 1.2.1.18, 1.2.1.27). Catalysed by malonate-semialdehyde dehydrogenase (acetylating) / methylmalonate-semialdehyde dehydrogenase: 135505706, aldh6a1 (135508199), 135557807. Alternatively: 3-Oxopropanoate + CoA + NADP+ <=> Acetyl-CoA + CO2 + NADPH + H+ (R00706, EC 1.2.1.18). Catalysed by malonate-semialdehyde dehydrogenase (acetylating) / methylmalonate-semialdehyde dehydrogenase: 135505706, aldh6a1, 135557807.

## Reaction sequence 100 (genes listed for only part of it)
1. L-Glutamyl-tRNA(Glu) <=> (S)-4-Amino-5-oxopentanoate. Reaction R04109. No gene is listed for this step.
2. (S)-4-Amino-5-oxopentanoate <=> 5-Aminolevulinate. Reaction R02272. No gene is listed for this step.
3. 5-Aminolevulinate <=> Porphobilinogen. Reaction R00036 (135518002, 135544488), as in step 2 of reaction sequence 20.
4. Porphobilinogen <=> Hydroxymethylbilane. Reaction R00084 (hmbsb, hmbsa, 135552543), as in step 3 of reaction sequence 20.
5. Hydroxymethylbilane <=> Uroporphyrinogen III. Reaction R03165 (uros), as in step 4 of reaction sequence 20.
6. Uroporphyrinogen III <=> Coproporphyrinogen III. Reaction R03197 (135513912, 135558713), as in step 5 of reaction sequence 20.
7. Coproporphyrinogen III <=> Coproporphyrin III. Coproporphyrinogen III + 3 Oxygen <=> Coproporphyrin III + 3 Hydrogen peroxide (R04178, EC 1.3.3.15). Catalysed by protoporphyrinogen/coproporphyrinogen III oxidase: ppox, 135522044.
8. Coproporphyrin III <=> Fe-coproporphyrin III. Fe-coproporphyrin III + 2 H+ <=> Coproporphyrin III + Fe2+ (R11329, EC 4.99.1.9). Catalysed by protoporphyrin/coproporphyrin ferrochelatase: fech.
9. Fe-coproporphyrin III <=> Heme. Reaction R11522. No gene is listed for this step.

## Reaction sequence 101 (genes listed for only part of it)
1. Pregnenolone <=> 17alpha-Hydroxypregnenolone. Reaction R03783 (cyp17a1, 135515542), as in step 1 of reaction sequence 27.
2. 17alpha-Hydroxypregnenolone <=> 17alpha-Hydroxyprogesterone. 17alpha-Hydroxypregnenolone + NAD+ <=> 17alpha-Hydroxyprogesterone + NADH + H+ (R03327, EC 1.1.1.145, 5.3.3.1). Catalysed by 3beta-hydroxy-Delta5-steroid dehydrogenase / steroid Delta-isomerase: hsd3b1.
3. 17alpha-Hydroxyprogesterone <=> 5alpha-Pregnan-17alpha-ol-3,20-dione. 5alpha-Pregnan-17alpha-ol-3,20-dione + NADP+ <=> 17alpha-Hydroxyprogesterone + NADPH + H+ (R13215, EC 1.3.1.22). Catalysed by 3-oxo-5-alpha-steroid 4-dehydrogenase 1: srd5a1.
4. 5alpha-Pregnan-17alpha-ol-3,20-dione <=> 5alpha-Pregnane-3alpha,17alpha-diol-20-one. Reaction R13216 or R13217. No gene is listed for this step.
5. 5alpha-Pregnane-3alpha,17alpha-diol-20-one <=> Androsterone. 5alpha-Pregnane-3alpha,17alpha-diol-20-one + [Reduced NADPH---hemoprotein reductase] + Oxygen <=> Androsterone + Acetate + [Oxidized NADPH---hemoprotein reductase] + H2O (R13218, EC 1.14.14.32). Catalysed by steroid 17alpha-monooxygenase / 17alpha-hydroxyprogesterone deacetylase: cyp17a1, 135515542.
6. Androsterone <=> Androstan-3alpha,17beta-diol. Androsterone + NADPH + H+ <=> Androstan-3alpha,17beta-diol + NADP+ (R13219, EC 1.1.1.64). Catalysed by testosterone 17beta-dehydrogenase (NADP+): 135513867, hsd17b3.
7. Androstan-3alpha,17beta-diol <=> Dihydrotestosterone. Androstan-3alpha,17beta-diol + NAD+ <=> Dihydrotestosterone + NADH + H+ (R04330, EC 1.1.1.-). Catalysed by 11-cis-retinol dehydrogenase / 3alpha-hydroxysteroid dehydrogenase: 135530190, 135540989.

## Reaction sequence 102 (genes listed for only part of it)
1. L-Aspartate <=> Iminoaspartate. L-Aspartate + NAD+ <=> Iminoaspartate + NADH + H+ (R07410, EC 1.4.1.21). Catalysed by aspartate dehydrogenase: aspdh (135532545). Alternatively: L-Aspartate + NADP+ <=> Iminoaspartate + NADPH + H+ (R07407, EC 1.4.1.21). Catalysed by aspartate dehydrogenase: aspdh.
2. Iminoaspartate <=> Quinolinate. Reaction R04292. No gene is listed for this step.
3. Quinolinate <=> Nicotinate D-ribonucleotide. Reaction R03348 (135523072, 135538840), as in step 7 of reaction sequence 21.
4. Nicotinate D-ribonucleotide <=> Deamino-NAD+. Reaction R03005 (nmnat1, nmnat2, nmnat3, 135558675), as in step 8 of reaction sequence 21.
5. Deamino-NAD+ <=> NAD+. Reaction R00257 (135504619), as in step 9 of reaction sequence 21.

## Reaction sequence 103 (genes listed for only part of it)
1. [Protein]-L-serine + UDP-N-acetyl-D-galactosamine <=> Tn antigen. UDP-N-acetyl-D-galactosamine + [Protein]-L-serine <=> UDP + Tn antigen (R05907, EC 2.4.1.41). Catalysed by polypeptide N-acetylgalactosaminyltransferase: 135503852, 135503987, galnt14 (135505621), 135506533, 135506985, 135507587, 135507588, 135508666, 135508667, 135508787, 135511895, 135513933, 135514947, 135514948, 135515849, 135515850, 135515852, 135517280, 135517826, 135519592, 135519644, 135519647, 135522871, galnt2 (135523565), 135525246, 135526901, 135528020, galnt6 (135528513), 135531404, 135533016, 135533110, 135535655, 135543247, 135546423, 135547158, 135547161, galnt3 (135547191), 135547932, 135548408, 135548621, 135549045, 135549672, 135550715, 135551779, 135551780, 135551857, 135552897, 135557614.
2. Tn antigen <=> Thomsen-Friedenreich antigen. UDP-D-galactose + Tn antigen <=> UDP + Thomsen-Friedenreich antigen (R05908, EC 2.4.1.122). Catalysed by glycoprotein-N-acetylgalactosamine 3-beta-galactosyltransferase: 135504012, 135528491, 135539985, c1galt1a (135549774), 135549775, 135553293, 135554828; C1GALT1-specific chaperone 1: 135526531, c1galt1c1 (135546003).
3. Thomsen-Friedenreich antigen <=> (Gal)1 (GalNAc)1 (GlcNAc)1 (Ser/Thr)1. UDP-N-acetyl-D-glucosamine + Thomsen-Friedenreich antigen <=> UDP + G00025 (R05912, EC 2.4.1.102). Catalysed by N-acetylglucosaminyltransferase 3, mucin type: 135539448; beta-1,6-N-acetylglucosaminyltransferase 4: 135517682.
4. From the product of step 1: Tn antigen <=> (GalNAc)1 (GlcNAc)1 (Ser/Thr)1. Reaction R05909. No gene is listed for this step.
5. (GalNAc)1 (GlcNAc)1 (Ser/Thr)1 <=> (GalNAc)1 (GlcNAc)2 (Ser/Thr)1. UDP-N-acetyl-D-glucosamine + G00028 <=> UDP + G00029 (R05915, EC 2.4.1.148). Catalysed by N-acetylglucosaminyltransferase 3, mucin type: 135539448.
6. From the product of step 1: Tn antigen <=> (GalNAc)1 (GlcNAc)1 (Ser/Thr)1. Reaction R05910. No gene is listed for this step.

## Reaction sequence 104
1. Octanoyl-[acp] <=> [Lipoyl-carrier protein E2]-N6-octanoyl-L-lysine. Octanoyl-[acp] + Lipoyl-carrier protein E2 <=> [Lipoyl-carrier protein E2]-N6-octanoyl-L-lysine + Acyl-carrier protein (R12427, EC 2.3.1.181). Catalysed by lipoyltransferase 1: 135543024.
2. [Lipoyl-carrier protein E2]-N6-octanoyl-L-lysine <=> Enzyme N6-(dihydrolipoyl)lysine. [Lipoyl-carrier protein E2]-N6-octanoyl-L-lysine + [Fe-S] cluster scaffold protein carrying a [4Fe-4S]2+ cluster + 2 S-Adenosyl-L-methionine + 2 Reduced [2Fe-2S] ferredoxin + 8 H+ <=> Enzyme N6-(dihydrolipoyl)lysine + [Fe-S] cluster scaffold protein + 2 Hydrogen sulfide + 4 Fe2+ + 2 L-Methionine + 2 5'-Deoxyadenosine + 2 Oxidized [2Fe-2S] ferredoxin (R12423, EC 2.8.1.8). Catalysed by lipoyl synthase: 135537231, 135537233.
3. From the substrate of step 1: Octanoyl-[acp] <=> [Glycine cleavage system H]-N6-octanoyl-L-lysine. Reaction R12428 (135545231, 135552458), as in step 1 of reaction sequence 80.
4. [Glycine cleavage system H]-N6-octanoyl-L-lysine <=> Dihydrolipoylprotein. Reaction R12424 (135537231, 135537233), as in step 2 of reaction sequence 80.

## Reaction sequence 105 (genes listed for only part of it)
1. Betaine <=> N,N-Dimethylglycine. Reaction R13016. No gene is listed for this step.
2. N,N-Dimethylglycine <=> Sarcosine. Reaction R01565 (135518097), as in step 2 of reaction sequence 81.
3. Sarcosine <=> Glycine. Sarcosine + H2O + Oxygen <=> Glycine + Formaldehyde + Hydrogen peroxide (R00610, EC 1.5.3.1). Catalysed by sarcosine oxidase / L-pipecolate oxidase: pipox (135546562).
4. Glycine <=> L-Serine. Reaction R00945 (135530885, shmt1, shmt2), as in step 1 of reaction sequence 38.
5. L-Serine <=> Pyruvate. L-Serine <=> Pyruvate + Ammonia (R00220, EC 4.3.1.17, 4.3.1.19). Catalysed by threonine dehydratase: 135509985, 135511667; L-serine/L-threonine ammonia-lyase: 135508012, 135514087, 135514088, sdsl (135527159).

## Reaction sequence 106 (genes listed for only part of it)
1. Progesterone <=> 11-Deoxycorticosterone. Progesterone + [Reduced NADPH---hemoprotein reductase] + Oxygen <=> 11-Deoxycorticosterone + [Oxidized NADPH---hemoprotein reductase] + H2O (R02213, EC 1.14.14.16). Catalysed by steroid 21-monooxygenase: cyp21a2.
2. 11-Deoxycorticosterone <=> Corticosterone. 11-Deoxycorticosterone + 2 Reduced ferredoxin + Oxygen + 2 H+ <=> Corticosterone + 2 Oxidized ferredoxin + H2O (R03851, EC 1.14.15.4). Catalysed by steroid 11beta-monooxygenase: 135519772, 135523001.
3. Corticosterone <=> 18-Hydroxycorticosterone. Reaction R03262. No gene is listed for this step.
4. 18-Hydroxycorticosterone <=> Aldosterone. Reaction R03263. No gene is listed for this step.

## Reaction sequence 107 (genes listed for only part of it)
1. Cholic acid <=> Choloyl-CoA. Reaction R02794. No gene is listed for this step.
2. Choloyl-CoA <=> Taurocholate. Choloyl-CoA + Taurine <=> CoA + Taurocholate (R03720, EC 2.3.1.65). Catalysed by bile acid-CoA:amino acid N-acyltransferase: 135539826.
3. From the product of step 1: Choloyl-CoA <=> Glycocholate. Choloyl-CoA + Glycine <=> CoA + Glycocholate (R03718, EC 2.3.1.65). Catalysed by bile acid-CoA:amino acid N-acyltransferase: 135539826.

## Reaction sequence 108 (genes listed for only part of it)
1. Phosphatidate <=> CDP-diacylglycerol. CTP + Phosphatidate <=> Diphosphate + CDP-diacylglycerol (R01799, EC 2.7.7.41). Catalysed by phosphatidate cytidylyltransferase: 135509523, 135513709, 135513903, 135543595.
2. CDP-diacylglycerol <=> Phosphatidylserine. Reaction R01800. No gene is listed for this step.
3. Phosphatidylserine <=> Phosphatidylethanolamine. Phosphatidylserine <=> Phosphatidylethanolamine + CO2 (R02055, EC 4.1.1.65). Catalysed by phosphatidylserine decarboxylase: 135518073, pisd (135544650).

## Reaction sequence 109 (genes listed for only part of it)
1. myo-Inositol <=> D-Glucuronate. myo-Inositol + Oxygen <=> D-Glucuronate + H2O (R01184, EC 1.13.99.1). Catalysed by inositol oxygenase: miox (135509290).
2. D-Glucuronate <=> D-Glucuronate 1-phosphate. ATP + D-Glucuronate <=> ADP + D-Glucuronate 1-phosphate (R01476, EC 2.7.1.43). Catalysed by glucuronokinase: gkup (135546299).
3. D-Glucuronate 1-phosphate <=> UDP-glucuronate. Reaction R01381. No gene is listed for this step.

## Further reactions
  Obtusifoliol <=> 4alpha-Methyl-5alpha-ergosta-8,14,24(28)-trien-3beta-ol. Obtusifoliol + 3 [Reduced NADPH---hemoprotein reductase] + 3 Oxygen <=> 4alpha-Methyl-5alpha-ergosta-8,14,24(28)-trien-3beta-ol + Formate + 3 [Oxidized NADPH---hemoprotein reductase] + 4 H2O (R05731, EC 1.14.14.154). Catalysed by sterol 14alpha-demethylase: 135549872, 135552117.
  4alpha-Methyl-5alpha-ergosta-8,14,24(28)-trien-3beta-ol <=> 4alpha-Methylfecosterol. 4alpha-Methyl-5alpha-ergosta-8,14,24(28)-trien-3beta-ol + NADPH + H+ <=> 4alpha-Methylfecosterol + NADP+ (R07483, EC 1.3.1.70). Catalysed by Delta14-sterol reductase: tm7sf2.
  4alpha-Methylfecosterol <=> 24-Methylenelophenol (R07484, EC 5.3.3.5). Catalysed by cholestenol Delta-isomerase: ebp.
  Delta7-Avenasterol <=> 5-Dehydroavenasterol. Delta7-Avenasterol + 2 Ferrocytochrome b5 + Oxygen + 2 H+ <=> 5-Dehydroavenasterol + 2 Ferricytochrome b5 + 2 H2O (R07486, EC 1.14.19.20). Catalysed by Delta7-sterol 5-desaturase: 135510012, sc5d.
  5-Dehydroavenasterol <=> Isofucosterol (R07487, EC 1.3.1.21). Catalysed by 7-dehydrocholesterol reductase: 135504646, 135547189.
  Isofucosterol <=> beta-Sitosterol. Isofucosterol + NADPH + H+ <=> beta-Sitosterol + NADP+ (R07488, EC 1.3.1.-). Catalysed by Delta24-sterol reductase: dhcr24.
  Episterol <=> 5-Dehydroepisterol. Episterol + 2 Ferrocytochrome b5 + Oxygen + 2 H+ <=> 5-Dehydroepisterol + 2 Ferricytochrome b5 + 2 H2O (R07491, EC 1.14.19.20). Catalysed by Delta7-sterol 5-desaturase: 135510012, sc5d.
  5-Dehydroepisterol <=> 24-Methylenecholesterol (R07492, EC 1.3.1.21). Catalysed by 7-dehydrocholesterol reductase: 135504646, 135547189.
  24-Methylenecholesterol <=> Campesterol. 24-Methylenecholesterol + NADPH + H+ <=> Campesterol + NADP+ (R07493, EC 1.3.1.-). Catalysed by Delta24-sterol reductase: dhcr24.
  (3S)-Citramalyl-CoA <=> Acetyl-CoA + Pyruvate (R00237, EC 4.1.3.25). Catalysed by (S)-citramalyl-CoA lyase: clybl (135519633).
  OPC8-CoA <=> trans-2-Enoyl-OPC8-CoA. OPC8-CoA + FAD <=> trans-2-Enoyl-OPC8-CoA + FADH2 (R07888, EC 1.3.3.6). Catalysed by acyl-CoA oxidase: acox3, acox1, 135539129.
  3-Oxo-OPC8-CoA <=> OPC6-CoA. OPC6-CoA + Acetyl-CoA <=> CoA + 3-Oxo-OPC8-CoA (R07891, EC 2.3.1.16). Catalysed by acetyl-CoA acyltransferase 1: acaa1.
  OPC6-CoA <=> trans-2-Enoyl-OPC6-CoA. OPC6-CoA + FAD <=> trans-2-Enoyl-OPC6-CoA + FADH2 (R07892, EC 1.3.3.6). Catalysed by acyl-CoA oxidase: acox3, acox1, 135539129.
  3-Oxo-OPC6-CoA <=> OPC4-CoA. OPC4-CoA + Acetyl-CoA <=> CoA + 3-Oxo-OPC6-CoA (R07895, EC 2.3.1.16). Catalysed by acetyl-CoA acyltransferase 1: acaa1.
  OPC4-CoA <=> trans-2-Enoyl-OPC4-CoA. OPC4-CoA + FAD <=> trans-2-Enoyl-OPC4-CoA + FADH2 (R07896, EC 1.3.3.6). Catalysed by acyl-CoA oxidase: acox3, acox1, 135539129.
  3-Oxo-OPC4-CoA <=> (+)-7-Isojasmonic acid CoA. (+)-7-Isojasmonic acid CoA + Acetyl-CoA <=> CoA + 3-Oxo-OPC4-CoA (R07899, EC 2.3.1.16). Catalysed by acetyl-CoA acyltransferase 1: acaa1.
  Pyruvate <=> Oxaloacetate. ATP + Pyruvate + HCO3- <=> ADP + Orthophosphate + Oxaloacetate (R00344, EC 6.4.1.1). Catalysed by pyruvate carboxylase: 135510229, 135544314, 135550424.
  Citrate <=> Acetyl-CoA. ATP + Citrate + CoA <=> ADP + Orthophosphate + Acetyl-CoA + Oxaloacetate (R00352, EC 2.3.3.8). Catalysed by ATP citrate (pro-S)-lyase: 135524027, 135554027, 135555729.
  (2S)-Ethylmalonyl-CoA <=> (2R)-Ethylmalonyl-CoA (R09979, EC 5.1.99.1). Catalysed by methylmalonyl-CoA/ethylmalonyl-CoA epimerase: 135504377, 135548001.
  2-Oxoglutarate <=> L-Glutamate. L-Glutamate + NADP+ + H2O <=> 2-Oxoglutarate + Ammonia + NADPH + H+ (R00248, EC 1.4.1.3). Catalysed by glutamate dehydrogenase (NAD(P)+): 135505161, 135510929, 135512388, 135523808.
  D-Erythrose 4-phosphate + Glycerone phosphate <=> Sedoheptulose 1,7-bisphosphate. Sedoheptulose 1,7-bisphosphate <=> Glycerone phosphate + D-Erythrose 4-phosphate (R01829, EC 4.1.2.13). Catalysed by fructose-bisphosphate aldolase, class I: aldoab, 135526244, 135537532, 135537533, 135538798, 135545288, 135545751, 135552932, aldoaa, 135556093.
  3-Methyl-2-oxobutanoic acid <=> L-Valine. L-Valine + 2-Oxoglutarate <=> 3-Methyl-2-oxobutanoic acid + L-Glutamate (R01214, EC 2.6.1.42). Catalysed by branched-chain amino acid aminotransferase: bcat1, 135554409, 135555359.
  (S)-3-Methyl-2-oxopentanoic acid <=> L-Isoleucine. L-Isoleucine + 2-Oxoglutarate <=> (S)-3-Methyl-2-oxopentanoic acid + L-Glutamate (R02199, EC 2.6.1.42). Catalysed by branched-chain amino acid aminotransferase: bcat1, 135554409, 135555359.
  D-Glycerate <=> 2-Phospho-D-glycerate. D-Glycerate + ATP <=> 2-Phospho-D-glycerate + ADP (R08572, EC 2.7.1.165). Catalysed by glycerate 2-kinase: 135540266.
  L-Glutamate <=> L-Glutamyl-tRNA(Glu). tRNA(Glu) + L-Glutamate + ATP <=> L-Glutamyl-tRNA(Glu) + Diphosphate + AMP (R05578, EC 6.1.1.17). Catalysed by glutamyl-tRNA synthetase: 135530947, 135534384; bifunctional glutamyl/prolyl-tRNA synthetase: 135506238, eprs1 (135526152).
  Malonyl-[acp] methyl ester <=> 3-Ketoglutaryl-[acp] methyl ester. Malonyl-[acp] methyl ester + Malonyl-[acyl-carrier protein] <=> 3-Ketoglutaryl-[acp] methyl ester + CO2 + Acyl-carrier protein (R10115, EC 2.3.1.179). Catalysed by 3-oxoacyl-[acyl-carrier-protein] synthase II: oxsm.
  Glutaryl-[acp] methyl ester <=> 3-Ketopimeloyl-[acp] methyl ester. Glutaryl-[acp] methyl ester + Malonyl-[acyl-carrier protein] <=> 3-Ketopimeloyl-[acp] methyl ester + CO2 + Acyl-carrier protein (R10119, EC 2.3.1.179). Catalysed by 3-oxoacyl-[acyl-carrier-protein] synthase II: oxsm.
  alpha-D-Sedoheptulopyranose 7-phosphate <=> 2-epi-5-epi-Valiolone. alpha-D-Sedoheptulopyranose 7-phosphate <=> 2-epi-5-epi-Valiolone + Orthophosphate (R10937, EC 4.2.3.152). Catalysed by 2-epi-5-epi-valiolone synthase: 135527855.
  Dodecanoyl-[acyl-carrier protein] <=> Dodecanoic acid. Dodecanoyl-[acyl-carrier protein] + H2O <=> Acyl-carrier protein + Dodecanoic acid (R04014, EC 3.1.2.21). Catalysed by medium-chain acyl-[acyl-carrier-protein] hydrolase: olah (135552351).
  Uridine <=> alpha-D-Ribose 1-phosphate. Uridine + Orthophosphate <=> Uracil + alpha-D-Ribose 1-phosphate (R01876, EC 2.4.2.3). Catalysed by uridine phosphorylase: 135519635, upp1 (135520871), 135547167.
  Riboflavin <=> FMN. ATP + Riboflavin <=> ADP + FMN (R00549, EC 2.7.1.26). Catalysed by riboflavin kinase: 135514327, rfk (135528461).
  FMN <=> FAD. ATP + FMN <=> Diphosphate + FAD (R00161, EC 2.7.7.2). Catalysed by FAD synthetase: 135520726, 135521777.
  L-Cystathionine <=> L-Homocysteine. L-Cystathionine + H2O <=> L-Homocysteine + Ammonia + Pyruvate (R01286, EC 4.4.1.13). Catalysed by kynurenine---oxoglutarate transaminase / cysteine-S-conjugate beta-lyase / glutamine---phenylpyruvate transaminase: 135513282, kyat1 (135518229).
  L-Homocysteine <=> L-Methionine. 5-Methyltetrahydrofolate + L-Homocysteine <=> Tetrahydrofolate + L-Methionine (R00946, EC 2.1.1.13). Catalysed by 5-methyltetrahydrofolate--homocysteine methyltransferase: mtr (135511788), 135513350.
  Cob(II)yrinate a,c diamide <=> Adenosyl cobyrinate a,c diamide. 2 ATP + 2 Cob(II)yrinate a,c diamide + [Reduced NADPH---hemoprotein reductase] <=> 2 Triphosphate + 2 Adenosyl cobyrinate a,c diamide + [Oxidized NADPH---hemoprotein reductase] (R12184, EC 2.5.1.17). Catalysed by cob(I)alamin adenosyltransferase: mmab (135514351).
  5-Carboxy-2-pentenoyl-CoA <=> (3S)-3-Hydroxyadipyl-CoA. 5-Carboxy-2-pentenoyl-CoA + H2O <=> (3S)-3-Hydroxyadipyl-CoA (R06942, EC 4.2.1.17). Catalysed by enoyl-CoA hydratase: echs1; enoyl-CoA hydratase / 3-hydroxyacyl-CoA dehydrogenase / 3,2-trans-enoyl-CoA isomerase: ehhadh; enoyl-CoA hydratase / long-chain 3-hydroxyacyl-CoA dehydrogenase: hadhab, 135525592.
  (3S)-3-Hydroxyadipyl-CoA <=> 3-Oxoadipyl-CoA. (3S)-3-Hydroxyadipyl-CoA + NAD+ <=> 3-Oxoadipyl-CoA + NADH + H+ (R06941, EC 1.1.1.35). Catalysed by 3-hydroxyacyl-CoA dehydrogenase: hadh; enoyl-CoA hydratase / 3-hydroxyacyl-CoA dehydrogenase / 3,2-trans-enoyl-CoA isomerase: ehhadh.
  D-Fructose 6-phosphate <=> D-Mannose 6-phosphate. D-Mannose 6-phosphate <=> D-Fructose 6-phosphate (R00772, EC 5.3.1.8). Catalysed by mannose-6-phosphate isomerase: mpi (135509643).
  Oxaloacetate <=> L-Aspartate. L-Aspartate + 2-Oxoglutarate <=> Oxaloacetate + L-Glutamate (R00355, EC 2.6.1.1). Catalysed by aspartate aminotransferase, cytoplasmic: 135512163, got1l1, 135523485, 135528343, 135534159, 135534170; aspartate aminotransferase, mitochondrial: 135509376, 135524412, 135549689, 135558686.
  Pyruvate <=> L-Alanine. L-Alanine + 2-Oxoglutarate <=> Pyruvate + L-Glutamate (R00258, EC 2.6.1.2). Catalysed by alanine transaminase: 135504905, 135506962, gpt (135512165), 135512869, si:ch211-217a12.1 (135522851), 135535765, 135538316, 135547497, 135558872.
  L-Glutamate <=> N-Acetyl-L-glutamate. Acetyl-CoA + L-Glutamate <=> CoA + N-Acetyl-L-glutamate (R00259, EC 2.3.1.1). Catalysed by N-acetylglutamate synthase: nags (135553954).
  7,8-Dihydroneopterin 3'-triphosphate <=> 6-Carboxy-5,6,7,8-tetrahydropterin. 7,8-Dihydroneopterin 3'-triphosphate + H2O <=> 6-Carboxy-5,6,7,8-tetrahydropterin + Acetaldehyde + Triphosphate (R09959, EC 4.1.2.50). Catalysed by 6-pyruvoyltetrahydropterin/6-carboxytetrahydropterin synthase: pts.
  Acetate <=> Acetyl-CoA. ATP + Acetate + CoA <=> AMP + Diphosphate + Acetyl-CoA (R00235, EC 6.2.1.1). Catalysed by acetyl-CoA synthetase: 135504560, acss1 (135510918), 135528081, 135558331.
  L-Gulonate <=> L-Gulono-1,4-lactone. L-Gulono-1,4-lactone + H2O <=> L-Gulonate (R02933, EC 3.1.1.17). Catalysed by gluconolactonase: rgn (135543216).
  2-Oxo-3-hydroxy-4-phosphobutanoate <=> O-Phospho-4-hydroxy-L-threonine. O-Phospho-4-hydroxy-L-threonine + 2-Oxoglutarate <=> 2-Oxo-3-hydroxy-4-phosphobutanoate + L-Glutamate (R05085, EC 2.6.1.52). Catalysed by phosphoserine aminotransferase: psat1.
  Pyridoxine phosphate <=> Pyridoxal phosphate. Pyridoxine phosphate + Oxygen <=> Hydrogen peroxide + Pyridoxal phosphate (R00278, EC 1.4.3.5). Catalysed by pyridoxamine 5'-phosphate oxidase: pnpo (135505025), 135523998.
  Thiamin monophosphate <=> Thiamine. Thiamin monophosphate + H2O <=> Thiamine + Orthophosphate (R02135, EC 3.1.3.1, 3.1.3.2). Catalysed by alkaline phosphatase: alpi.2, alpi.1, 135540087, 135540088, 135542041, alp3; low molecular weight phosphotyrosine protein phosphatase: acp1 (135557719).
  Thiamine <=> Thiamin diphosphate. ATP + Thiamine <=> AMP + Thiamin diphosphate (R00619, EC 2.7.6.2). Catalysed by thiamine pyrophosphokinase: tpk1 (135522753).
  L-Tryptophan <=> Tryptamine. L-Tryptophan <=> Tryptamine + CO2 (R00685, EC 4.1.1.105, 4.1.1.28). Catalysed by aromatic-L-amino-acid/L-tryptophan decarboxylase: 135520354, 135522138.
  2-trans,6-trans-Farnesal <=> Farnesoic acid. 2-trans,6-trans-Farnesal + NAD+ + H2O <=> Farnesoic acid + NADH + H+ (R08146, EC 1.2.1.3). Catalysed by aldehyde dehydrogenase (NAD+): 135514607, 135520438, 135522052, 135545657, 135546699, 135553206, 135553207, aldh16a1.
  L-Threonine <=> 2-Oxobutanoate. L-Threonine <=> 2-Oxobutanoate + Ammonia (R00996, EC 4.3.1.19). Catalysed by threonine dehydratase: 135509985, 135511667; L-serine/L-threonine ammonia-lyase: 135508012, 135514087, 135514088, sdsl.
  L-Cystathionine <=> L-Cysteine. L-Cystathionine + H2O <=> L-Cysteine + Ammonia + 2-Oxobutanoate (R01001, EC 4.4.1.1). Catalysed by cystathionine gamma-lyase: 135512683, 135524616.
  L-Tyrosine <=> Tyramine. L-Tyrosine <=> Tyramine + CO2 (R00736, EC 4.1.1.28). Catalysed by aromatic-L-amino-acid/L-tryptophan decarboxylase: 135520354, 135522138.
  Ammonia <=> L-Glutamine. ATP + L-Glutamate + Ammonia <=> ADP + Orthophosphate + L-Glutamine (R00253, EC 6.3.1.2). Catalysed by glutamine synthetase: glulb (135513075), 135513309, 135517934, 135556253, 135558765.
  (2R)-3-Sulfolactate <=> 3-Sulfopyruvate. (2R)-3-Sulfolactate + NAD+ <=> 3-Sulfopyruvate + NADH + H+ (R07136, EC 1.1.1.37). Catalysed by malate dehydrogenase: 135511795, 135522332, 135536552, 135539377; malate dehydrogenase: 135548666, 135550752.
  N-Acetylornithine <=> L-Ornithine. N-Acetylornithine + H2O <=> Acetate + L-Ornithine (R00669, EC 3.5.1.14). Catalysed by aminoacylase: 135539660.
  L-Aspartate <=> beta-Alanine. L-Aspartate <=> beta-Alanine + CO2 (R00489, EC 4.1.1.11, 4.1.1.15). Catalysed by glutamate decarboxylase: gad1b, 135513829, gad2, gad1a, 135547212, 135558945; sulfinoalanine decarboxylase / aspartate 1-decarboxylase: 135510875, 135512441, 135521000.
  Acetoacetate <=> (R)-3-Hydroxybutanoate. (R)-3-Hydroxybutanoate + NAD+ <=> Acetoacetate + NADH + H+ (R01361, EC 1.1.1.30). Catalysed by 3-hydroxybutyrate dehydrogenase: bdh1 (135539314).
  Spermine <=> 3-Aminopropanal. Spermine + Oxygen + H2O <=> Spermidine + 3-Aminopropanal + Hydrogen peroxide (R09076, EC 1.5.3.16). Catalysed by spermine oxidase: 135506705, 135507805.
  3-Aminopropanal <=> beta-Alanine. 3-Aminopropanal + NAD+ + H2O <=> beta-Alanine + NADH + H+ (R00904, EC 1.2.1.3, 1.2.1.5). Catalysed by aldehyde dehydrogenase (NAD+): 135514607, 135520438, 135522052, 135545657, 135546699, 135553206, 135553207, aldh16a1; aldehyde dehydrogenase (NAD(P)+): aldh3b4 (135525566), 135554523, 135555255, 135555258; aldehyde dehydrogenase family 9 member A1: aldh9a1b, aldh9a1a.1; aldehyde dehydrogenase family 7 member A1: aldh7a1.
  dTDP-glucose <=> dTDP-4-oxo-6-deoxy-D-glucose. dTDP-glucose <=> dTDP-4-oxo-6-deoxy-D-glucose + H2O (R06513, EC 4.2.1.46). Catalysed by dTDP-glucose 4,6-dehydratase: 135542742.
  N-Acetyl-alpha-D-galactosamine 1-phosphate <=> UDP-N-acetyl-D-galactosamine. UTP + N-Acetyl-alpha-D-galactosamine 1-phosphate <=> Diphosphate + UDP-N-acetyl-D-galactosamine (R10183, EC 2.7.7.83). Catalysed by UDP-N-acetylglucosamine/UDP-N-acetylgalactosamine diphosphorylase: 135513037, uap1l1, 135556286.
  Glycerone <=> Glycerone phosphate. ATP + Glycerone <=> ADP + Glycerone phosphate (R01011, EC 2.7.1.29). Catalysed by triose/dihydroxyacetone kinase / FAD-AMP lyase (cyclizing): tkfc (135529339).
  (S)-Malate <=> Pyruvate + CO2. (S)-Malate + NADP+ <=> Pyruvate + CO2 + NADPH + H+ (R00216, EC 1.1.1.40). Catalysed by malate dehydrogenase (oxaloacetate-decarboxylating)(NADP+): 135518999, me1 (135520002), 135522485, me3 (135547324).
  Sulfate <=> Adenylyl sulfate. ATP + Sulfate <=> Diphosphate + Adenylyl sulfate (R00529, EC 2.7.7.4). Catalysed by 3'-phosphoadenosine 5'-phosphosulfate synthase: papss2b (135505139), papss1 (135507063), 135511028.
  Adenylyl sulfate <=> 3'-Phosphoadenylyl sulfate. ATP + Adenylyl sulfate <=> ADP + 3'-Phosphoadenylyl sulfate (R00509, EC 2.7.1.25). Catalysed by 3'-phosphoadenosine 5'-phosphosulfate synthase: papss2b, papss1, 135511028.
  2,5-Dioxopentanoate <=> 2-Oxoglutarate. 2,5-Dioxopentanoate + NADP+ + H2O <=> 2-Oxoglutarate + NADPH + H+ (R00264, EC 1.2.1.3). Catalysed by aldehyde dehydrogenase (NAD+): 135514607, 135520438, 135522052, 135545657, 135546699, 135553206, 135553207, aldh16a1.

The pathway described above: Metabolic pathways - Oncorhynchus masou masou (cherry salmon)
KEGG pathway omm01100
